Cholesterol metabolism in Helicobacter pylori GAMchJs106B
Subsystem of AGORA2 Helicobacter pylori GAMchJs106B, a genome-scale metabolic model of Helicobacter pylori GAMchJs106B, version 2.01. It holds 4 reactions and 3 genes.
Reactions are grouped by the subsystem they have in other AGORA2 strains.

1. Dimethylallyltranstransferase (DMATT), EC 2.5.1.1
   Dimethylallyl diphosphate + Isopentenyl diphosphate → Geranyl diphosphate + Diphosphate  (cytoplasm)
   Genes: unknown gene and HMPREF1431_RS04255 and unknown genes

2. Geranyltranstransferase (GRTT), EC 2.5.1.10
   Geranyl diphosphate + Isopentenyl diphosphate → Farnesyl diphosphate + Diphosphate  (cytoplasm)
   Genes: unknown genes and HMPREF1431_RS04255 and unknown gene) or HMPREF1431_RS04255

3. Farnesyltranstransferase (Trans, Trans, Cis-Geranylgeranyl Diphosphate-Generating) (FT), EC 2.5.1.-
   Farnesyl diphosphate + Isopentenyl diphosphate → Diphosphate + trans,trans,cis-Geranylgeranyl diphosphate  (cytoplasm)
   Genes: HMPREF1431_RS08170

4. Squalene epoxidase (nad[c]) (SQLE)
   H+ + NADH + O2 + squalene → (S)-2,3-epoxysqualene + H2O + NAD+  (cytoplasm)
   Genes: WP_001971210.1

Genes: HMPREF1431_RS04255, HMPREF1431_RS08170, WP_001971210.1